# Cardiolipin Biosynthesis CL(i-13:0/14:0/18:2(9Z,11Z)/24:0) (SMP0231381, PW233124)

Organism: Homo sapiens
Category: Metabolite Pathway / Metabolic

## Summary
Cardiolipin (CL) is an important component of the inner mitochondrial membrane where it constitutes about 20% of the total lipid composition. It is essential for the optimal function of numerous enzymes that are involved in mitochondrial energy metabolism (Wikipedia). Cardiolipin biosynthesis occurs mainly in the mitochondria, but there also exists an alternative synthesis route for CDP-diacylglycerol that takes place in the endoplasmic reticulum. This second route may supplement this pathway. All membrane-localized enzymes are coloured dark green in the image. First, dihydroxyacetone phosphate (or glycerone phosphate) from glycolysis is used by the cytosolic enzyme glycerol-3-phosphate dehydrogenase [NAD(+)] to synthesize sn-glycerol 3-phosphate. Second, the mitochondrial outer membrane enzyme glycerol-3-phosphate acyltransferase esterifies an acyl-group to the sn-1 position of sn-glycerol 3-phosphate to form 1-acyl-sn-glycerol 3-phosphate (lysophosphatidic acid or LPA). Third, the enzyme 1-acyl-sn-glycerol-3-phosphate acyltransferase converts LPA into phosphatidic acid (PA or 1,2-diacyl-sn-glycerol 3-phosphate) by esterifying an acyl-group to the sn-2 position of the glycerol backbone. PA is then transferred to the inner mitochondrial membrane to continue cardiolipin synthesis. Fourth, magnesium-dependent phosphatidate cytidylyltransferase catalyzes the conversion of PA into CDP-diacylglycerol. Fifth, CDP-diacylglycerol--glycerol-3-phosphate 3-phosphatidyltransferase synthesizes phosphatidylglycerophosphate (PGP). Sixth, phosphatidylglycerophosphatase and protein-tyrosine phosphatase dephosphorylates PGP to form phosphatidylglycerol (PG). Last, cardiolipin synthase catalyzes the synthesis of cardiolipin by transferring a phosphatidyl group from a second CDP-diacylglycerol to PG. It requires a divalent metal cation cofactor.

## Reactions among these elements
1. Dihydroxyacetone phosphate + NADH => Glycerol 3-phosphate + NAD; enzyme: Glycerol-3-phosphate dehydrogenase [NAD(+)], cytoplasmic (GPD1)
2. Isotridecanoyl-CoA + Glycerol 3-phosphate => Coenzyme A + LysoPA(i-13:0/0:0); enzyme: Glycerol-3-phosphate acyltransferase (GPAM)

## Proteins
Glycerol-3-phosphate dehydrogenase [NAD(+)], cytoplasmic (GPD1, P21695); 1-Acyl-sn-glycerol-3-phosphate acyltransferase epsilon (AGPAT5, Q9NUQ2); Phosphatidate cytidylyltransferase 2 (CDS2, O95674); CDP-diacylglycerol--glycerol-3-phosphate 3-phosphatidyltransferase, mitochondrial (PGS1, Q32NB8); Phosphatidylglycerophosphatase and protein-tyrosine phosphatase 1 (PTPMT1, Q8WUK0); Cardiolipin synthase (CRLS1, Q9UJA2); Glycerol-3-phosphate acyltransferase

## Genes in the diagram
GPAM

## Metabolites
Coenzyme A; Cytidine monophosphate; Cytidine triphosphate; Dihydroxyacetone phosphate; Glycerol 3-phosphate; Hydrogen Ion; Isotridecanoyl-CoA; LysoPA(i-13:0/0:0); NAD; NADH; PG(16:0/16:0); Phosphate; Pyrophosphate; Tetradecanoyl-CoA ; Water

## References
PMID 16678169, PMID 21173190, PMID 22409430, PMID 16460752, PMID 24549054, PMID 7772607, PMID 14702039, PMID 17974005